Inorganic Ion Transport and Metabolism in an organism or community that the file does not name
Subsystem of GCF_001718695.1 (allons42/eBiota), a genome-scale metabolic model of an organism or community that the file does not name. It holds 59 reactions and 58 genes.
The model file names no subsystems; reactions are grouped by the subsystem or pathway that their identifiers have in BiGG, VMH, KEGG or MetaCyc, so a group may be only a fragment of its pathway.

reaction | equation | compartment | EC | gene rule | PMID
Arsenate reductase | Arsenate + 2 Reduced glutathione => Arsenite + Oxidized glutathione + H2O | cytosol | 1.20.4.1 | WP_069239828.1 | -
Calcium / sodium antiporter (1:1) | Calcium [cytosol] + Sodium [periplasm] <=> Sodium [cytosol] + Calcium [periplasm] | several | - | - | -
Chloride transport out via proton antiport (2:1) (periplasm) | H+ [cytosol] + 2 Chloride [periplasm] => 2 Chloride [cytosol] + H+ [periplasm] | several | - | WP_069238974.1 or WP_196222086.1 | -
Cobalt (Co+2) ABC transporter (periplasm) | ATP [cytosol] + Co2+ [cytosol] + H2O [cytosol] => ADP [cytosol] + H+ [cytosol] + Phosphate [cytosol] + Co2+ [periplasm] | several | - | WP_069239556.1 | -
Cobalt (Co+2) transport out via proton antiport (periplasm) | Co2+ [cytosol] + H+ [periplasm] => H+ [cytosol] + Co2+ [periplasm] | several | - | WP_069239858.1 | -
Cuprous Oxidase (Cu+1) | 4 Cu+ + 4 H+ + O2 => 4 Cu2+ + 2 H2O | periplasm | 1.16.3 | WP_060232278.1 | -
Copper (Cu+2) ABC transporter (periplasm) | ATP [cytosol] + Cu2+ [cytosol] + H2O [cytosol] => ADP [cytosol] + H+ [cytosol] + Phosphate [cytosol] + Cu2+ [periplasm] | several | 3.6.3.4 | WP_069239556.1 | -
FMNH2-dependent monooxygenase | Reduced FMN + Isethionic acid + O2 => FMN + Glycolaldehyde + H+ + H2O + Sulfite | cytosol | 1.14.14.5 | WP_060233094.1 or WP_105856412.1 | -
FMNH2-dependent monooxygenase (methanesulfonate) | Reduced FMN + Methanesulfonate + O2 => Formaldehyde + FMN + H+ + H2O + Sulfite | cytosol | 1.14.14.5 | WP_060233094.1 or WP_105856412.1 | -
FMNH2-dependent monooxygenase (ethanesulfonate) | Ethanesulfonate + Reduced FMN + O2 => Acetaldehyde + FMN + H+ + H2O + Sulfite | cytosol | - | WP_060233094.1 or WP_105856412.1 | -
FMNH2-dependent monooxygenase (butanesulfonate) | Butanesulfonate + Reduced FMN + O2 => Butanal + FMN + H+ + H2O + Sulfite | cytosol | 1.14.14.5 | WP_060233094.1 or WP_105856412.1 | -
FMNH2-dependent monooxygenase (sulfoacetate) | Reduced FMN + O2 + Sulfoacetate => FMN + Glyoxylate + H+ + H2O + Sulfite | cytosol | - | WP_060233094.1 or WP_105856412.1 | -
Iron (II) transport via ABC system (periplasm) | ATP [cytosol] + H2O [cytosol] + Fe2+ [periplasm] => ADP [cytosol] + Fe2+ [cytosol] + H+ [cytosol] + Phosphate [cytosol] | several | - | WP_010091844.1 or WP_060236325.1 | -
Iron (II) transport in via proton symport (periplasm) | Fe2+ [periplasm] + H+ [periplasm] => Fe2+ [cytosol] + H+ [cytosol] | several | - | WP_060236613.1 | -
Iron transport from ferric-dicitrate via ABC system (periplasm) | ATP [cytosol] + H2O [cytosol] + Fe(III)dicitrate [periplasm] => ADP [cytosol] + 2 Citrate [cytosol] + Fe3+ [cytosol] + H+ [cytosol] + Phosphate [cytosol] | several | - | WP_060236015.1 or WP_060238756.1 or (WP_060238753.1 and WP_069239366.1) | -
Fe-enterobactin transport via ABC system (periplasm) | ATP [cytosol] + H2O [cytosol] + Fe-enterobactin [periplasm] => ADP [cytosol] + Fe-enterobactin [cytosol] + H+ [cytosol] + Phosphate [cytosol] | several | 3.6.3.34 | WP_060238756.1 | -
Fe-enterobactin reduction (Fe(III)-unloading) | Flavin adenine dinucleotide reduced + 2 Fe-enterobactin => 2 Enterochelin + Flavin adenine dinucleotide oxidized + 2 Fe2+ + 2 H+ | cytosol | - | - | -
Enterochelin transport (secretion periplasm) | Enterochelin [periplasm] + H+ [periplasm] => H+ [cytosol] + Enterochelin [extracellular space] | several | - | WP_029226592.1 or WP_126221193.1 | -
Ferroxamine transport via ABC system (periplasm) | ATP [cytosol] + H2O [cytosol] + Ferroxamine [periplasm] => ADP [cytosol] + Ferroxamine [cytosol] + H+ [cytosol] + Phosphate [cytosol] | several | - | WP_069239366.1 or (WP_060238753.1 and WP_069239366.1) | -
Ferroxamine reductase | Flavin adenine dinucleotide reduced + 2 Ferroxamine => Flavin adenine dinucleotide oxidized + 2 Fe2+ + 2 Ferroxamine minus Fe(3) + 2 H+ | cytosol | - | WP_069238763.1 | -
Ferroxamine (minus Fe3) secretion (to periplasm) | Ferroxamine minus Fe(3) [cytosol] + H+ [periplasm] => H+ [cytosol] + Ferroxamine minus Fe(3) [periplasm] | several | - | - | -
Ferroxamine (minus Fe3) secretion (to extracellular) | Ferroxamine minus Fe(3) [periplasm] + H+ [periplasm] => H+ [cytosol] + Ferroxamine minus Fe(3) [extracellular space] | several | - | - | -
Ferroxamine reductase | 2 Ferroxamine + Reduced FMN => 2 Fe2+ + 2 Ferroxamine minus Fe(3) + FMN + 2 H+ | cytosol | - | WP_069238763.1 | -
Ferroxamine reductase | 2 Ferroxamine + Reduced riboflavin => 2 Fe2+ + 2 Ferroxamine minus Fe(3) + 2 H+ + Riboflavin | cytosol | - | WP_069238763.1 | -
Ferroxidase | 4 Fe2+ + 4 H+ + O2 => 4 Fe3+ + 2 H2O | periplasm | 1.16.3.1 | WP_060232278.1 | -
Iron (III) transport via ABC system (periplasm to cytoplasm) | ATP [cytosol] + H2O [cytosol] + Fe3+ [periplasm] => ADP [cytosol] + Fe3+ [cytosol] + H+ [cytosol] + Phosphate [cytosol] | several | 3.6.3.30 | WP_060004341.1 or (WP_010090040.1 and WP_060004341.1) | -
Mercury (Hg+2) ABC transporter (periplasm) | ATP [cytosol] + H2O [cytosol] + Hg2+ [cytosol] => ADP [cytosol] + H+ [cytosol] + Phosphate [cytosol] + Hg2+ [periplasm] | several | - | WP_069239556.1 | -
Magnesium (Mg+2) ABC transporter (ubtake, periplasm) | ATP [cytosol] + H2O [cytosol] + Magnesium [periplasm] => ADP [cytosol] + H+ [cytosol] + Magnesium [cytosol] + Phosphate [cytosol] | several | 3.6.3.2 | WP_069240640.1 or WP_080484450.1 | -
Molybdate transport via ABC system (periplasm) | ATP [cytosol] + H2O [cytosol] + Molybdate [periplasm] => ADP [cytosol] + H+ [cytosol] + Molybdate [cytosol] + Phosphate [cytosol] | several | 3.6.3.29 | WP_011880161.1 or WP_011880163.1 or WP_060004341.1 or WP_060234490.1 or WP_069240602.1 or (WP_010092465.1 and WP_011880163.1) or (WP_010092465.1 and WP_060004341.1) or (WP_011880162.1 and WP_069240602.1) or (WP_060004341.1 and WP_060237048.1) or (WP_010092465.1 and WP_060004341.1 and WP_060237048.1) or (WP_010092465.1 and WP_042583970.1 and WP_060238832.1 and WP_060238836.1) | -
Sodium transport out via proton antiport (cytoplasm to periplasm) | Sodium [cytosol] + H+ [periplasm] => H+ [cytosol] + Sodium [periplasm] | several | - | WP_010091652.1 or WP_069240274.1 | -
Ammonia reversible transport (periplasm) | Ammonium [periplasm] <=> Ammonium [cytosol] | several | - | WP_060235940.1 (can also be spontaneous) | -
NO transport (diffusion) | Nitric oxide [periplasm] <=> Nitric oxide [cytosol] | several | - | none (spontaneous) | -
O2 transport via diffusion (periplasm) | O2 [periplasm] <=> O2 [cytosol] | several | - | none (spontaneous) | -
Phosphate reversible transport via symport (periplasm) | H+ [periplasm] + Phosphate [periplasm] <=> H+ [cytosol] + Phosphate [cytosol] | several | - | WP_029226519.1 or WP_069240500.1 | -
Phosphate transport via ABC system (uptake, periplasm) | ATP [cytosol] + H2O [cytosol] + Phosphate [periplasm] => ADP [cytosol] + H+ [cytosol] + 2 Phosphate [cytosol] | several | 3.6.3.27 | WP_045577856.1 or (WP_010092661.1 and WP_029226592.1 and WP_059491392.1 and WP_060230984.1) | -
Salmochelin s2 Fe III import | H+ [periplasm] + Salmochelin-S2-Fe-III [extracellular space] => H+ [cytosol] + Salmochelin-S2-Fe-III [periplasm] | several | - | WP_069240045.1 | -
Salmochelin s2 Fe III transport via ABC system periplasm | ATP [cytosol] + H2O [cytosol] + Salmochelin-S2-Fe-III [periplasm] => ADP [cytosol] + H+ [cytosol] + Phosphate [cytosol] + Salmochelin-S2-Fe-III [cytosol] | several | - | WP_060238756.1 or (WP_010090229.1 and WP_010090232.1) | -
Salmochelin s2 Fe III reduction and offloading | Reduced FMN + 2 Salmochelin-S2-Fe-III => 2 Fe2+ + FMN + 2 H+ + 2 Salmochelin-S2 | cytosol | - | - | -
Salmochelin s2 hydrolase | H2O + Salmochelin-S2 => Salmochelin-S1 + Salmochelin-SX | cytosol | - | - | -
Salmochelin s1 hydrolase | H2O + Salmochelin-S1 => 2,3-dihydroxybenzoylserine + Salmochelin-SX | cytosol | - | - | -
Salmochelin S4 Fe III transport via ABC system periplasm | ATP [cytosol] + H2O [cytosol] + Salmochelin-S4-Fe-III [periplasm] => ADP [cytosol] + H+ [cytosol] + Phosphate [cytosol] + Salmochelin-S4-Fe-III [cytosol] | several | - | WP_060238756.1 or (WP_010090229.1 and WP_010090232.1) | -
Salmochelin S4 Fe III reduction Fe III unloading | Reduced FMN + 2 Salmochelin-S4-Fe-III => 2 Fe2+ + FMN + 2 H+ + 2 Salmochelin-S4 | cytosol | - | - | -
Salmochelin S4 transport secretion periplasm | H+ [periplasm] + Salmochelin-S4 [periplasm] => H+ [cytosol] + Salmochelin-S4 [extracellular space] | several | - | - | -
Sulfate transport via ABC system (periplasm) | ATP [cytosol] + H2O [cytosol] + Sulfate [periplasm] => ADP [cytosol] + H+ [cytosol] + Phosphate [cytosol] + Sulfate [cytosol] | several | 3.6.3.25 | WP_011880161.1 or WP_011880163.1 or WP_060004341.1 or WP_060234490.1 or WP_069240602.1 or (WP_010092465.1 and WP_011880163.1) or (WP_010092465.1 and WP_060004341.1) or (WP_060004341.1 and WP_060237048.1) or (WP_060234490.1 and WP_060237056.1) or (WP_060238832.1 and WP_060238836.1) or (WP_010092465.1 and WP_060004341.1 and WP_060237048.1) or (WP_010092465.1 and WP_042583970.1 and WP_060238832.1 and WP_060238836.1) | -
Thiosulfate transport via ABC system (periplasm) | ATP [cytosol] + H2O [cytosol] + Thiosulfate [periplasm] => ADP [cytosol] + H+ [cytosol] + Phosphate [cytosol] + Thiosulfate [cytosol] | several | 3.6.3.25 | WP_011880163.1 or WP_060004341.1 or WP_060234490.1 or (WP_010092465.1 and WP_011880163.1) or (WP_010092465.1 and WP_060004341.1) or (WP_060004341.1 and WP_060237048.1) or (WP_060238832.1 and WP_060238836.1) or (WP_010092465.1 and WP_060004341.1 and WP_060237048.1) or (WP_010092465.1 and WP_042583970.1 and WP_060238832.1 and WP_060238836.1) | -
Cadmium (Cd+2) ABC transporter (periplasm) | ATP [cytosol] + Cadmium [cytosol] + H2O [cytosol] => ADP [cytosol] + H+ [cytosol] + Phosphate [cytosol] + Cadmium [periplasm] | several | 3.6.3.46 | WP_069239556.1 | -
Cadmium (+2) transport in via permease (no H+) | Cadmium [periplasm] => Cadmium [cytosol] | several | - | - | -
Cadmium (Cd+2) transport out via proton antiport (periplasm) | Cadmium [cytosol] + H+ [periplasm] => H+ [cytosol] + Cadmium [periplasm] | several | - | WP_069239858.1 | -
Potassium ABC transporter (periplasm) | ATP [cytosol] + H2O [cytosol] + Potassium [periplasm] => ADP [cytosol] + H+ [cytosol] + Potassium [cytosol] + Phosphate [cytosol] | several | 3.6.3.12 | (WP_060231978.1 and WP_069238598.1) or (WP_060231975.1 and WP_060231978.1 and WP_069238598.1) | -
Potassium transport out via proton antiport (periplasm) | Potassium [cytosol] + H+ [periplasm] => H+ [cytosol] + Potassium [periplasm] | several | - | WP_010091652.1 or WP_060236055.1 or WP_069240149.1 or WP_069240274.1 | -
Potassium transport in via proton symport (periplasm) | H+ [periplasm] + Potassium [periplasm] => H+ [cytosol] + Potassium [cytosol] | several | - | WP_060234913.1 or WP_069239725.1 or WP_069240309.1 | -
Manganese (Mn+2) transport out via proton antiport (periplasm) | Mn2+ [cytosol] + H+ [periplasm] => H+ [cytosol] + Mn2+ [periplasm] | several | - | WP_069239858.1 | -
Manganese Mn2 transport via ABC system periplasm | ATP [cytosol] + H2O [cytosol] + Mn2+ [periplasm] => ADP [cytosol] + H+ [cytosol] + Mn2+ [cytosol] + Phosphate [cytosol] | several | 3.6.3.35 | WP_010092822.1 | -
Nickle (Ni+2) ABC transporter (periplasm) | ATP [cytosol] + H2O [cytosol] + Nickel [cytosol] => ADP [cytosol] + H+ [cytosol] + Phosphate [cytosol] + Nickel [periplasm] | several | 3.6.3.24 | WP_069239556.1 | -
Nickel transport via ABC system (uptake, periplasm) | ATP [cytosol] + H2O [cytosol] + Nickel [periplasm] => ADP [cytosol] + H+ [cytosol] + Nickel [cytosol] + Phosphate [cytosol] | several | 3.6.3.24 | WP_080484450.1 | -
Nickle (Ni+2) transport out via proton antiport (periplasm) | Nickel [cytosol] + H+ [periplasm] => H+ [cytosol] + Nickel [periplasm] | several | - | WP_069239858.1 | -
Zinc (Zn+2) ABC transporter, efflux (periplasm) | ATP [cytosol] + H2O [cytosol] + Zinc [cytosol] => ADP [cytosol] + H+ [cytosol] + Phosphate [cytosol] + Zinc [periplasm] | several | 3.6.3.5 | WP_069239556.1 | -
Zinc (Zn+2) transport via ABC system (periplasm) | ATP [cytosol] + H2O [cytosol] + Zinc [periplasm] => ADP [cytosol] + H+ [cytosol] + Phosphate [cytosol] + Zinc [cytosol] | several | 3.6.3.5 | WP_010092822.1 or WP_060232099.1 or WP_060235037.1 or (WP_060237785.1 and WP_069240449.1) | -
Zinc (Zn+2) transport out via proton antiport (periplasm) | Zinc [cytosol] + H+ [periplasm] => H+ [cytosol] + Zinc [periplasm] | several | - | WP_069239858.1 | -